2702.336 (emmamglass/Gardnerella_Pangenome): Aminoacyl-tRNA biosynthesis
Organism: Gardnerella vaginalis
19 reactions and 23 genes.
The model file names no subsystems; reactions are grouped by the subsystem or pathway that their identifiers have in BiGG, VMH, KEGG or MetaCyc, so a group may be only a fragment of its pathway.
Identifiers like gva:HMPREF0424_0672 are KEGG genes, often of other species, which seem to stand in for this genome's matching genes.

1. L-Phenylalanine:tRNA(Ala) ligase (AMP-forming), EC 6.1.1.20
   ATP + L-Phenylalanine + tRNA(Phe) <-> PPi + AMP + H+ + L-Phenylalanyl-tRNA(Phe)  (cytosol)
   Genes: gva:HMPREF0424_0672 or gva:HMPREF0424_0671

2. Histidyl-tRNA synthetase, EC 6.1.1.21
   L-Histidine + tRNA(His) + ATP <-> L-Histidyl-tRNA(His) + PPi + AMP + H+  (cytosol)
   Genes: gva:HMPREF0424_0784

3. L-Lysine:tRNALys ligase (AMP-forming), EC 6.1.1.6
   L-Lysine + tRNA(Lys) + ATP <-> L-Lysyl-tRNA + PPi + AMP  (cytosol)
   Genes: mkn:MKAN_28120 or gva:HMPREF0424_0393

4. L-Cysteine:tRNA(Cys) ligase (AMP-forming), EC 6.1.1.16
   tRNA(Cys) + ATP + L-Cysteine <-> L-Cysteinyl-tRNA(Cys) + PPi + AMP + H+  (cytosol)
   Genes: gva:HMPREF0424_0329

5. L-Valine:tRNAVal ligase (AMP-forming), EC 6.1.1.9
   L-Valine + tRNA(Val) + ATP <-> L-Valyl-tRNA(Val) + PPi + AMP + H+  (cytosol)
   Genes: gva:HMPREF0424_0192

6. L-Serine:tRNA(Ser) ligase (AMP-forming), EC 6.1.1.11
   tRNA(Ser) + ATP + L-Serine <-> L-Seryl-tRNA(Ser) + PPi + AMP + 2 H+  (cytosol)
   Genes: gva:HMPREF0424_0357

7. Aspartyl-tRNA synthetase, EC 6.1.1.12, 6.1.1.23
   tRNA(Asp) + ATP + L-Aspartate <-> L-Aspartyl-tRNA(Asp) + PPi + AMP + H+  (cytosol)
   Genes: gva:HMPREF0424_0785

8. Glycine:tRNA(Gly) ligase (AMP-forming), EC 6.1.1.14
   tRNA(Gly) + ATP + Glycine <-> Glycyl-tRNA(Gly) + PPi + AMP + H+  (cytosol)
   Genes: gva:HMPREF0424_0454

9. L-Tyrosine:tRNA(Tyr) ligase (AMP-forming), EC 6.1.1.1
   tRNA(Tyr) + ATP + L-Tyrosine <-> L-Tyrosyl-tRNA(Tyr) + PPi + AMP + H+  (cytosol)
   Genes: gva:HMPREF0424_0676

10. Arginyl-tRNA synthetase, EC 6.1.1.19
   tRNA(Arg) + ATP + L-Arginine <-> L-Arginyl-tRNA + PPi + AMP + H+  (cytosol)
   Genes: gva:HMPREF0424_0195

11. L-Methionine:tRNAMet ligase (AMP-forming), EC 6.1.1.10
   tRNA(Met) + ATP + L-Methionine <-> PPi + AMP + H+ + L-Methionyl-tRNA  (cytosol)
   Genes: gva:HMPREF0424_1256

12. L-Leucine:tRNA(Leu) ligase (AMP-forming), EC 6.1.1.4
   tRNA(Leu) + ATP + L-Leucine <-> L-Leucyl-tRNA + PPi + AMP + H+  (cytosol)
   Genes: gva:HMPREF0424_0944

13. L-Proline:tRNA(Pro) ligase (AMP-forming), EC 6.1.1.15
   tRNA(Pro) + ATP + L-Proline <-> L-Prolyl-tRNA(Pro) + PPi + AMP + 2 H+  (cytosol)
   Genes: gva:HMPREF0424_1079

14. Isoleucyl-tRNA synthetase, EC 6.1.1.5
   tRNA(Ile) + ATP + L-Isoleucine <-> L-Isoleucyl-tRNA(Ile) + PPi + AMP + H+  (cytosol)
   Genes: gva:HMPREF0424_0433

15. L-Threonine:tRNA(Thr) ligase (AMP-forming), EC 6.1.1.3
   L-Threonine + tRNA(Thr) + ATP <-> L-Threonyl-tRNA(Thr) + PPi + AMP + 2 H+  (cytosol)
   Genes: gva:HMPREF0424_0841

16. L-Tryptophan -tRNA(Trp) ligase (AMP-forming), EC 6.1.1.2
   tRNA(Trp) + ATP + L-Tryptophan <-> L-Tryptophanyl-tRNA(Trp) + PPi + AMP + H+  (cytosol)
   Genes: gva:HMPREF0424_0020

17. Alanine---Trna Ligase, EC 6.1.1.7
   tRNA(Ala) + ATP + L-Alanine <-> L-Alanyl-tRNA + PPi + AMP + H+  (cytosol)
   Genes: gva:HMPREF0424_0375

18. Glu-Trna(Gln):L-Glutamine Amido-Ligase(Adp-Forming), EC 6.3.5.7
   L-Glutamine + Glu-tRNA(Gln) + H2O + ATP <-> Gln-tRNA(Gln) + ADP + Phosphate + L-Glutamate + H+  (cytosol)
   Genes: gvg:HMPREF0421_20063 or gvg:HMPREF0421_20065 or gva:HMPREF0424_0105 or nac:AQV86_03005

19. Asp-tRNA(Asn):L-glutamine amido-ligase (ADP-forming), EC 6.3.5.6
   Asn-tRNA(Asn) + ADP + Phosphate + L-Glutamate + 2 H+ <-> Asp-tRNA(Asn) + H2O + ATP + L-Glutamine  (cytosol)
   Genes: gvg:HMPREF0421_20063 or gvg:HMPREF0421_20065 or gva:HMPREF0424_0105 or nac:AQV86_03005

Genes: gva:HMPREF0424_0672, gva:HMPREF0424_0671, gva:HMPREF0424_0784, mkn:MKAN_28120, gva:HMPREF0424_0393, gvg:HMPREF0421_20063, gvg:HMPREF0421_20065, gva:HMPREF0424_0105, nac:AQV86_03005, gva:HMPREF0424_0329, gva:HMPREF0424_0192, gva:HMPREF0424_0357, gva:HMPREF0424_0785, gva:HMPREF0424_0454, gva:HMPREF0424_0676, gva:HMPREF0424_0195, gva:HMPREF0424_1256, gva:HMPREF0424_0944, gva:HMPREF0424_1079, gva:HMPREF0424_0433, gva:HMPREF0424_0841, gva:HMPREF0424_0020, gva:HMPREF0424_0375